One subsystem of AGORA2 Escherichia coli O103H2 str 12009, a genome-scale metabolic model of Escherichia coli O103H2 str 12009, version 2.01: 1165 reactions (part 2 of 5).

217. Desmethylalfentanil (AM14) diffusion extracellular to periplasm
   Desmethylalfentanil (AM14) [extracellular space] <-> Desmethylalfentanil (AM14) [periplasm]

218. beta-glucuronidase reaction product export AM1c (cyclosporine), periplasmatic
   AM1c (cyclosporine) [cytosol] -> AM1c (cyclosporine) [periplasm]

219. AM1c (cyclosporine) diffusion extracellular to periplasm
   AM1c (cyclosporine) [extracellular space] <-> AM1c (cyclosporine) [periplasm]

220. AM1c-glucuronide (cyclosporine) diffusion extracellular to periplasm
   AM1c-glucuronide (cyclosporine) [extracellular space] <-> AM1c-glucuronide (cyclosporine) [periplasm]

221. Glucuronate transport in via proton symport AM1c-glucuronide (cyclosporine), periplasmatic
   AM1c-glucuronide (cyclosporine) [periplasm] + H+ [periplasm] -> AM1c-glucuronide (cyclosporine) [cytosol] + H+ [cytosol]

222. N-(4-Hydroxyphenyl)Propanamide Glucuronide (AM5 Glucuronide) diffusion extracellular to periplasm
   N-(4-Hydroxyphenyl)Propanamide Glucuronide (AM5 Glucuronide) [extracellular space] <-> N-(4-Hydroxyphenyl)Propanamide Glucuronide (AM5 Glucuronide) [periplasm]

223. Glucuronate transport in via proton symport N-(4-Hydroxyphenyl)Propanamide Glucuronide (AM5 Glucuronide), periplasmatic
   N-(4-Hydroxyphenyl)Propanamide Glucuronide (AM5 Glucuronide) [periplasm] + H+ [periplasm] -> N-(4-Hydroxyphenyl)Propanamide Glucuronide (AM5 Glucuronide) [cytosol] + H+ [cytosol]

224. beta-glucuronidase reaction product export N-(4-Hydroxyphenyl)Propanamide (AM5), periplasmatic
   N-(4-Hydroxyphenyl)Propanamide (AM5) [cytosol] -> N-(4-Hydroxyphenyl)Propanamide (AM5) [periplasm]

225. N-(4-Hydroxyphenyl)Propanamide (AM5) diffusion extracellular to periplasm
   N-(4-Hydroxyphenyl)Propanamide (AM5) [extracellular space] <-> N-(4-Hydroxyphenyl)Propanamide (AM5) [periplasm]

226. Desmethylnoralfentanil Glucuronide (AM6 Glucuronide) diffusion extracellular to periplasm
   Desmethylnoralfentanil Glucuronide (AM6 Glucuronide) [extracellular space] <-> Desmethylnoralfentanil Glucuronide (AM6 Glucuronide) [periplasm]

227. Glucuronate transport in via proton symport Desmethylnoralfentanil Glucuronide (AM6 Glucuronide), periplasmatic
   Desmethylnoralfentanil Glucuronide (AM6 Glucuronide) [periplasm] + H+ [periplasm] -> Desmethylnoralfentanil Glucuronide (AM6 Glucuronide) [cytosol] + H+ [cytosol]

228. beta-glucuronidase reaction product export Desmethylnoralfentanil (AM6), periplasmatic
   Desmethylnoralfentanil (AM6) [cytosol] -> Desmethylnoralfentanil (AM6) [periplasm]

229. Desmethylnoralfentanil (AM6) diffusion extracellular to periplasm
   Desmethylnoralfentanil (AM6) [extracellular space] <-> Desmethylnoralfentanil (AM6) [periplasm]

230. Carboxylamiodarone Glucuronide (M19) diffusion extracellular to periplasm
   Carboxylamiodarone Glucuronide (M19) [extracellular space] <-> Carboxylamiodarone Glucuronide (M19) [periplasm]

231. Glucuronate transport in via proton symport Carboxylamiodarone Glucuronide (M19), periplasmatic
   Carboxylamiodarone Glucuronide (M19) [periplasm] + H+ [periplasm] -> Carboxylamiodarone Glucuronide (M19) [cytosol] + H+ [cytosol]

232. beta-glucuronidase reaction product export Carboxylamiodarone (M12), periplasmatic
   Carboxylamiodarone (M12) [cytosol] -> Carboxylamiodarone (M12) [periplasm]

233. Carboxylamiodarone (M12) diffusion extracellular to periplasm
   Carboxylamiodarone (M12) [extracellular space] <-> Carboxylamiodarone (M12) [periplasm]

234. Amiodarone Glucuronide (M16) diffusion extracellular to periplasm
   Amiodarone Glucuronide (M16) [extracellular space] <-> Amiodarone Glucuronide (M16) [periplasm]

235. Glucuronate transport in via proton symport Amiodarone Glucuronide (M16), periplasmatic
   Amiodarone Glucuronide (M16) [periplasm] + H+ [periplasm] -> Amiodarone Glucuronide (M16) [cytosol] + H+ [cytosol]

236. beta-glucuronidase reaction product export Amiodarone, periplasmatic
   Amiodarone [cytosol] -> Amiodarone [periplasm]

237. Amiodarone diffusion extracellular to periplasm
   Amiodarone [extracellular space] <-> Amiodarone [periplasm]

238. Amantadine M6 Glucuronide diffusion extracellular to periplasm
   Amantadine M6 Glucuronide [extracellular space] <-> Amantadine M6 Glucuronide [periplasm]

239. Glucuronate transport in via proton symport Amantadine M6 Glucuronide, periplasmatic
   Amantadine M6 Glucuronide [periplasm] + H+ [periplasm] -> Amantadine M6 Glucuronide [cytosol] + H+ [cytosol]

240. beta-glucuronidase reaction product export Oxidation Product Of M3 M6, periplasmatic
   Oxidation Product Of M3 M6 [cytosol] -> Oxidation Product Of M3 M6 [periplasm]

241. Oxidation Product Of M3 M6 diffusion extracellular to periplasm
   Oxidation Product Of M3 M6 [extracellular space] <-> Oxidation Product Of M3 M6 [periplasm]

242. 4-Aminobenzoylglycine Glucuronide diffusion extracellular to periplasm
   4-Aminobenzoylglycine Glucuronide [extracellular space] <-> 4-Aminobenzoylglycine Glucuronide [periplasm]

243. Glucuronate transport in via proton symport 4-Aminobenzoylglycine Glucuronide, periplasmatic
   4-Aminobenzoylglycine Glucuronide [periplasm] + H+ [periplasm] -> 4-Aminobenzoylglycine Glucuronide [cytosol] + H+ [cytosol]

244. beta-glucuronidase reaction product export 4-Aminobenzoylglycine, periplasmatic
   4-Aminobenzoylglycine [cytosol] -> 4-Aminobenzoylglycine [periplasm]

245. 4-Aminobenzoylglycine diffusion extracellular to periplasm
   4-Aminobenzoylglycine [extracellular space] <-> 4-Aminobenzoylglycine [periplasm]

246. 7-Amino Nitrozepam diffusion extracellular to periplasm
   7-Amino Nitrozepam [extracellular space] <-> 7-Amino Nitrozepam [periplasm]

247. L-arabinose diffusion extracellular to periplasm
   L-arabinose [extracellular space] <-> L-arabinose [periplasm]

248. L-arabinose transport via ABC system, periplasmatic, EC 3.6.3.17
   L-arabinose [periplasm] + ATP [cytosol] + H2O [cytosol] -> ADP [cytosol] + L-arabinose [cytosol] + H+ [cytosol] + phosphate [cytosol]

249. Arbutin diffusion extracellular to periplasm
   Arbutin [extracellular space] <-> Arbutin [periplasm]

250. arbutin transport via PEP:Pyr PTS, periplasmatic
   Arbutin [periplasm] + Phosphoenolpyruvate [cytosol] -> Arbutin 6-phosphate [cytosol] + Pyruvate [cytosol]

251. L-arginine diffusion extracellular to periplasm
   L-arginine [extracellular space] <-> L-arginine [periplasm]

252. Y+Lat2 Utilized Transport, periplasmatic
   L-arginine [periplasm] + Ornithine [cytosol] <-> L-arginine [cytosol] + Ornithine [periplasm]

253. ornithine transport via ABC system, periplasmatic, EC 3.6.3.21
   ATP [cytosol] + H2O [cytosol] + Ornithine [periplasm] -> ADP [cytosol] + H+ [cytosol] + Ornithine [cytosol] + phosphate [cytosol]

254. putrescine/ornithine antiporter, periplasmatic
   Ornithine [cytosol] + Putrescine [periplasm] <-> Ornithine [periplasm] + Putrescine [cytosol]

255. Ornithine diffusion extracellular to periplasm
   Ornithine [extracellular space] <-> Ornithine [periplasm]

256. putrescine excretion (cytosol to extracellular), periplasmatic
   Putrescine [cytosol] -> Putrescine [periplasm]

257. Putrescine-ABC transport, periplasmatic, EC 3.6.3.31
   ATP [cytosol] + H2O [cytosol] + Putrescine [periplasm] -> ADP [cytosol] + H+ [cytosol] + phosphate [cytosol] + Putrescine [cytosol]

258. putrescine transport in via proton symport, periplasmatic
   H+ [periplasm] + Putrescine [periplasm] -> H+ [cytosol] + Putrescine [cytosol]

259. Putrescine diffusion extracellular to periplasm
   Putrescine [extracellular space] <-> Putrescine [periplasm]

260. L-asparagine diffusion extracellular to periplasm
   L-asparagine [extracellular space] <-> L-asparagine [periplasm]

261. L-asparagine reversible transport via proton symport, periplasmatic
   L-asparagine [periplasm] + H+ [periplasm] <-> L-asparagine [cytosol] + H+ [cytosol]

262. arsenite diffusion extracellular to periplasm
   arsenite [extracellular space] <-> arsenite [periplasm]

263. arsenite transport via diffusion, periplasmatic
   arsenite [periplasm] <-> arsenite [cytosol]

264. arsenate diffusion extracellular to periplasm
   arsenate [extracellular space] <-> arsenate [periplasm]

265. Arsenate transport via permease, periplasmatic
   arsenate [periplasm] <-> arsenate [cytosol]

266. L-aspartate diffusion extracellular to periplasm
   L-aspartate [extracellular space] <-> L-aspartate [periplasm]

267. L-aspartate transport via ABC system, periplasmatic, EC 3.6.3.21
   L-aspartate [periplasm] + ATP [cytosol] + H2O [cytosol] -> ADP [cytosol] + L-aspartate [cytosol] + H+ [cytosol] + phosphate [cytosol]

268. Aspartate transport via proton symport (2 H) irreversible, periplasmatic
   L-aspartate [periplasm] + 2 H+ [periplasm] -> L-aspartate [cytosol] + 2 H+ [cytosol]

269. L-asparate transport via proton symport (3 H), periplasmatic
   L-aspartate [periplasm] + 3 H+ [periplasm] -> L-aspartate [cytosol] + 3 H+ [cytosol]

270. beta-glucuronidase reaction product export atorvastatin-acid, periplasmatic
   atorvastatin-acid [cytosol] -> atorvastatin-acid [periplasm]

271. atorvastatin-acid diffusion extracellular to periplasm
   atorvastatin-acid [extracellular space] <-> atorvastatin-acid [periplasm]

272. atorvastatin-acyl-glucuronide / G2 diffusion extracellular to periplasm
   atorvastatin-acyl-glucuronide / G2 [extracellular space] <-> atorvastatin-acyl-glucuronide / G2 [periplasm]

273. Glucuronate transport in via proton symport atorvastatin-acyl-glucuronide / G2, periplasmatic
   atorvastatin-acyl-glucuronide / G2 [periplasm] + H+ [periplasm] -> atorvastatin-acyl-glucuronide / G2 [cytosol] + H+ [cytosol]

274. atorvastatin-ether-glucuronide -G1 diffusion extracellular to periplasm
   atorvastatin-ether-glucuronide -G1 [extracellular space] <-> atorvastatin-ether-glucuronide -G1 [periplasm]

275. Glucuronate transport in via proton symport atorvastatin-ether-glucuronide -G1, periplasmatic
   atorvastatin-ether-glucuronide -G1 [periplasm] + H+ [periplasm] -> atorvastatin-ether-glucuronide -G1 [cytosol] + H+ [cytosol]

276. atorvastatin-lactone-ether-glucuronide / G3 diffusion extracellular to periplasm
   atorvastatin-lactone-ether-glucuronide / G3 [extracellular space] <-> atorvastatin-lactone-ether-glucuronide / G3 [periplasm]

277. Glucuronate transport in via proton symport atorvastatin-lactone-ether-glucuronide / G3, periplasmatic
   atorvastatin-lactone-ether-glucuronide / G3 [periplasm] + H+ [periplasm] -> atorvastatin-lactone-ether-glucuronide / G3 [cytosol] + H+ [cytosol]

278. beta-glucuronidase reaction product export atorvastatin-lactone, periplasmatic
   atorvastatin-lactone [cytosol] -> atorvastatin-lactone [periplasm]

279. atorvastatin-lactone diffusion extracellular to periplasm
   atorvastatin-lactone [extracellular space] <-> atorvastatin-lactone [periplasm]

280. Bis-(P-Hydroxy-Phenyl)-Pyridyl-2-Methane Glucuronide diffusion extracellular to periplasm
   Bis-(P-Hydroxy-Phenyl)-Pyridyl-2-Methane Glucuronide [extracellular space] <-> Bis-(P-Hydroxy-Phenyl)-Pyridyl-2-Methane Glucuronide [periplasm]

281. Glucuronate transport in via proton symport Bis-(P-Hydroxy-Phenyl)-Pyridyl-2-Methane Glucuronide, periplasmatic
   Bis-(P-Hydroxy-Phenyl)-Pyridyl-2-Methane Glucuronide [periplasm] + H+ [periplasm] -> Bis-(P-Hydroxy-Phenyl)-Pyridyl-2-Methane Glucuronide [cytosol] + H+ [cytosol]

282. beta-glucuronidase reaction product export (Bis-(P-Hydroxyphenyl)-Pyridyl-2-Methane, periplasmatic
   (Bis-(P-Hydroxyphenyl)-Pyridyl-2-Methane [cytosol] -> (Bis-(P-Hydroxyphenyl)-Pyridyl-2-Methane [periplasm]

283. (Bis-(P-Hydroxyphenyl)-Pyridyl-2-Methane diffusion extracellular to periplasm
   (Bis-(P-Hydroxyphenyl)-Pyridyl-2-Methane [extracellular space] <-> (Bis-(P-Hydroxyphenyl)-Pyridyl-2-Methane [periplasm]

284. beta-glucuronidase reaction product export BILR 355, periplasmatic
   BILR 355 [cytosol] -> BILR 355 [periplasm]

285. BILR 355 diffusion extracellular to periplasm
   BILR 355 [extracellular space] <-> BILR 355 [periplasm]

286. BILR M10 diffusion extracellular to periplasm
   BILR M10 [extracellular space] <-> BILR M10 [periplasm]

287. Glucuronate transport in via proton symport BILR M10, periplasmatic
   BILR M10 [periplasm] + H+ [periplasm] -> BILR M10 [cytosol] + H+ [cytosol]

288. BILR M12 diffusion extracellular to periplasm
   BILR M12 [extracellular space] <-> BILR M12 [periplasm]

289. Glucuronate transport in via proton symport BILR M12, periplasmatic
   BILR M12 [periplasm] + H+ [periplasm] -> BILR M12 [cytosol] + H+ [cytosol]

290. beta-glucuronidase reaction product export BILR M14, periplasmatic
   BILR M14 [cytosol] -> BILR M14 [periplasm]

291. BILR M14 diffusion extracellular to periplasm
   BILR M14 [extracellular space] <-> BILR M14 [periplasm]

292. BILR M15 diffusion extracellular to periplasm
   BILR M15 [extracellular space] <-> BILR M15 [periplasm]

293. Glucuronate transport in via proton symport BILR M15, periplasmatic
   BILR M15 [periplasm] + H+ [periplasm] -> BILR M15 [cytosol] + H+ [cytosol]

294. BILR M16 diffusion extracellular to periplasm
   BILR M16 [extracellular space] <-> BILR M16 [periplasm]

295. Glucuronate transport in via proton symport BILR M16, periplasmatic
   BILR M16 [periplasm] + H+ [periplasm] -> BILR M16 [cytosol] + H+ [cytosol]

296. beta-glucuronidase reaction product export BILR M7, periplasmatic
   BILR M7 [cytosol] -> BILR M7 [periplasm]

297. BILR M7 diffusion extracellular to periplasm
   BILR M7 [extracellular space] <-> BILR M7 [periplasm]

298. Bosentan Glucuronide diffusion extracellular to periplasm
   Bosentan Glucuronide [extracellular space] <-> Bosentan Glucuronide [periplasm]

299. Glucuronate transport in via proton symport Bosentan Glucuronide, periplasmatic
   Bosentan Glucuronide [periplasm] + H+ [periplasm] -> Bosentan Glucuronide [cytosol] + H+ [cytosol]

300. beta-glucuronidase reaction product export Bosentan, periplasmatic
   Bosentan [cytosol] -> Bosentan [periplasm]

301. Bosentan diffusion extracellular to periplasm
   Bosentan [extracellular space] <-> Bosentan [periplasm]

302. Biotin diffusion extracellular to periplasm
   Biotin [extracellular space] <-> Biotin [periplasm]

303. Biotin uptake via permease (reversible), periplasmatic
   Biotin [periplasm] <-> Biotin [cytosol]

304. butanesulfonate diffusion extracellular to periplasm
   butanesulfonate [extracellular space] <-> butanesulfonate [periplasm]

305. butanesulfonate transport via ABC system, periplasmatic
   ATP [cytosol] + butanesulfonate [periplasm] + H2O [cytosol] -> ADP [cytosol] + butanesulfonate [cytosol] + H+ [cytosol] + phosphate [cytosol]

306. Benzamide transport via proton symport, periplasm
   Benzamide [periplasm] + H+ [periplasm] <-> Benzamide [cytosol] + H+ [cytosol]

307. Benzoic Acid Glucuronide diffusion extracellular to periplasm
   Benzoic Acid Glucuronide [extracellular space] <-> Benzoic Acid Glucuronide [periplasm]

308. Glucuronate transport in via proton symport Benzoic Acid Glucuronide, periplasmatic
   Benzoic Acid Glucuronide [periplasm] + H+ [periplasm] -> Benzoic Acid Glucuronide [cytosol] + H+ [cytosol]

309. beta-glucuronidase reaction product export Benzoate, periplasmatic
   benzoate [cytosol] -> benzoate [periplasm]

310. benzoate diffusion extracellular to periplasm
   benzoate [extracellular space] <-> benzoate [periplasm]

311. chenodeoxycholate diffusion extracellular to periplasm
   chenodeoxycholate [extracellular space] <-> chenodeoxycholate [periplasm]

312. Bile acid transport, chenodeoxycholate, periplasmatic
   chenodeoxycholate [periplasm] + H+ [periplasm] <-> chenodeoxycholate [cytosol] + H+ [cytosol]

313. calcium(2+) diffusion extracellular to periplasm, EC 3.6.3.8
   calcium(2+) [extracellular space] <-> calcium(2+) [periplasm]

314. Calcium transport via proton antiport, irreversible, periplasmatic
   calcium(2+) [periplasm] + H+ [cytosol] -> calcium(2+) [cytosol] + H+ [periplasm]

315. S-carboxy ibuprofen glucuronide diffusion extracellular to periplasm
   S-carboxy ibuprofen glucuronide [extracellular space] <-> S-carboxy ibuprofen glucuronide [periplasm]

316. Glucuronate transport in via proton symport (in),S-carboxy ibuprofen glucuronide, periplasmatic
   S-carboxy ibuprofen glucuronide [periplasm] + H+ [periplasm] -> S-carboxy ibuprofen glucuronide [cytosol] + H+ [cytosol]

317. beta-glucuronidase reaction product export,S-carboxy ibuprofen, periplasmatic
   S-carboxy ibuprofen [cytosol] -> S-carboxy ibuprofen [periplasm]

318. S-carboxy ibuprofen diffusion extracellular to periplasm
   S-carboxy ibuprofen [extracellular space] <-> S-carboxy ibuprofen [periplasm]

319. Cob(I)alamin diffusion extracellular to periplasm
   Cob(I)alamin [extracellular space] <-> Cob(I)alamin [periplasm]

320. Cob(1)alamin transport via ABC system, periplasmatic, EC 3.6.3.33
   ATP [cytosol] + Cob(I)alamin [periplasm] + H2O [cytosol] -> ADP [cytosol] + Cob(I)alamin [cytosol] + H+ [cytosol] + phosphate [cytosol]

321. Cobalamin secretion, periplasmatic
   Cob(I)alamin [cytosol] -> Cob(I)alamin [periplasm]

322. Cob(II)alamin diffusion extracellular to periplasm
   Cob(II)alamin [extracellular space] <-> Cob(II)alamin [periplasm]

323. Cob(II)alamin transport via ABC system, periplasmatic
   ATP [cytosol] + Cob(II)alamin [periplasm] + H2O [cytosol] -> ADP [cytosol] + Cob(II)alamin [cytosol] + H+ [cytosol] + phosphate [cytosol]

324. Carbamazepine Glucuronide diffusion extracellular to periplasm
   Carbamazepine Glucuronide [extracellular space] <-> Carbamazepine Glucuronide [periplasm]

325. Glucuronate transport in via proton symport Carbamazepine Glucuronide, periplasmatic
   Carbamazepine Glucuronide [periplasm] + H+ [periplasm] -> Carbamazepine Glucuronide [cytosol] + H+ [cytosol]

326. beta-glucuronidase reaction product export Carbamazepine, periplasmatic
   Carbamazepine [cytosol] -> Carbamazepine [periplasm]

327. Carbamazepine diffusion extracellular to periplasm
   Carbamazepine [extracellular space] <-> Carbamazepine [periplasm]

328. cadmium transport out via ABC system, periplasmatic
   ATP [cytosol] + Cadmium [cytosol] + H2O [cytosol] -> ADP [cytosol] + Cadmium [periplasm] + H+ [cytosol] + phosphate [cytosol]

329. Cadmium diffusion extracellular to periplasm
   Cadmium [extracellular space] <-> Cadmium [periplasm]

330. CD6168 Glucuronide diffusion extracellular to periplasm
   CD6168 Glucuronide [extracellular space] <-> CD6168 Glucuronide [periplasm]

331. Glucuronate transport in via proton symport CD6168 Glucuronide, periplasmatic
   CD6168 Glucuronide [periplasm] + H+ [periplasm] -> CD6168 Glucuronide [cytosol] + H+ [cytosol]

332. beta-glucuronidase reaction product export CD6168, periplasmatic
   CD6168 [cytosol] -> CD6168 [periplasm]

333. CD6168 diffusion extracellular to periplasm
   CD6168 [extracellular space] <-> CD6168 [periplasm]

334. cellobiose diffusion extracellular to periplasm
   cellobiose [extracellular space] <-> cellobiose [periplasm]

335. cellobiose transport via PEPPyr PTS, periplasmatic
   cellobiose [periplasm] + Phosphoenolpyruvate [cytosol] -> 6-Phospho-beta-D-glucosyl-(1,4)-D-glucose [cytosol] + Pyruvate [cytosol]

336. L-cysteinylglycine diffusion extracellular to periplasm
   L-cysteinylglycine [extracellular space] <-> L-cysteinylglycine [periplasm]

337. L-cysteinylglycine transport via ABC system, periplasmatic
   ATP [cytosol] + L-cysteinylglycine [periplasm] + H2O [cytosol] -> ADP [cytosol] + L-cysteinylglycine [cytosol] + H+ [cytosol] + phosphate [cytosol]

338. Chloramphenicol 3-Glucuronide diffusion extracellular to periplasm
   Chloramphenicol 3-Glucuronide [extracellular space] <-> Chloramphenicol 3-Glucuronide [periplasm]

339. Glucuronate transport in via proton symport Chloramphenicol 3-Glucuronide, periplasmatic
   Chloramphenicol 3-Glucuronide [periplasm] + H+ [periplasm] -> Chloramphenicol 3-Glucuronide [cytosol] + H+ [cytosol]

340. beta-glucuronidase reaction product export Chloramphenicol, periplasmatic
   Chloramphenicol [cytosol] -> Chloramphenicol [periplasm]

341. Chloramphenicol diffusion extracellular to periplasm
   Chloramphenicol [extracellular space] <-> Chloramphenicol [periplasm]

342. Cholate diffusion extracellular to periplasm
   Cholate [extracellular space] <-> Cholate [periplasm]

343. Bile acid transport, cholate, periplasmatic
   Cholate [periplasm] + H+ [periplasm] <-> Cholate [cytosol] + H+ [cytosol]

344. Choline diffusion extracellular to periplasm
   Choline [extracellular space] <-> Choline [periplasm]

345. choline transport via proton symport, reversible, periplasmatic
   Choline [periplasm] + H+ [periplasm] <-> Choline [cytosol] + H+ [cytosol]

346. Citrate diffusion extracellular to periplasm
   Citrate [extracellular space] <-> Citrate [periplasm]

347. Citrate transport via succinate antiport, periplasmatic
   Citrate [periplasm] + Succinate [cytosol] <-> Citrate [cytosol] + Succinate [periplasm]

348. succinate transport via proton symport (2 H), periplasmatic
   2 H+ [periplasm] + Succinate [periplasm] -> 2 H+ [cytosol] + Succinate [cytosol]

349. Succinate transport via diffusion, periplasmatic
   Succinate [cytosol] <-> Succinate [periplasm]

350. Succintate transport via proton symport (3 H), periplasmatic
   3 H+ [periplasm] + Succinate [periplasm] -> 3 H+ [cytosol] + Succinate [cytosol]

351. Succinate diffusion extracellular to periplasm
   Succinate [extracellular space] <-> Succinate [periplasm]

352. Carboxycelecoxib Glucuronide diffusion extracellular to periplasm
   Carboxycelecoxib Glucuronide [extracellular space] <-> Carboxycelecoxib Glucuronide [periplasm]

353. Glucuronate transport in via proton symport Carboxycelecoxib Glucuronide, periplasmatic
   Carboxycelecoxib Glucuronide [periplasm] + H+ [periplasm] -> Carboxycelecoxib Glucuronide [cytosol] + H+ [cytosol]

354. beta-glucuronidase reaction product export Carboxycelecoxib, periplasmatic
   Carboxycelecoxib [cytosol] -> Carboxycelecoxib [periplasm]

355. Carboxycelecoxib diffusion extracellular to periplasm
   Carboxycelecoxib [extracellular space] <-> Carboxycelecoxib [periplasm]

356. Celecoxib Glucuronide diffusion extracellular to periplasm
   Celecoxib Glucuronide [extracellular space] <-> Celecoxib Glucuronide [periplasm]

357. Glucuronate transport in via proton symport Celecoxib Glucuronide, periplasmatic
   Celecoxib Glucuronide [periplasm] + H+ [periplasm] -> Celecoxib Glucuronide [cytosol] + H+ [cytosol]

358. beta-glucuronidase reaction product export Celecoxib, periplasmatic
   Celecoxib [cytosol] -> Celecoxib [periplasm]

359. Celecoxib diffusion extracellular to periplasm
   Celecoxib [extracellular space] <-> Celecoxib [periplasm]

360. beta-glucuronidase reaction product export Clopidogrel Carboxylic Acid, periplasmatic
   Clopidogrel Carboxylic Acid [cytosol] -> Clopidogrel Carboxylic Acid [periplasm]

361. Clopidogrel Carboxylic Acid diffusion extracellular to periplasm
   Clopidogrel Carboxylic Acid [extracellular space] <-> Clopidogrel Carboxylic Acid [periplasm]

362. Clopidogrel Acyl-Beta-D-Glucuronide diffusion extracellular to periplasm
   Clopidogrel Acyl-Beta-D-Glucuronide [extracellular space] <-> Clopidogrel Acyl-Beta-D-Glucuronide [periplasm]

363. Glucuronate transport in via proton symport Clopidogrel Acyl-Beta-D-Glucuronide, periplasmatic
   Clopidogrel Acyl-Beta-D-Glucuronide [periplasm] + H+ [periplasm] -> Clopidogrel Acyl-Beta-D-Glucuronide [cytosol] + H+ [cytosol]

364. Chloride diffusion extracellular to periplasm
   Chloride [extracellular space] <-> Chloride [periplasm]

365. Major Facilitator(MFS) TCDB:2.A.1.14.6, periplasmatic
   Chloride [periplasm] <-> Chloride [cytosol]

366. carbon dioxide diffusion extracellular to periplasm
   CO2 [extracellular space] <-> CO2 [periplasm]

367. CO2 Transporter via Diffusion, periplasmatic
   CO2 [periplasm] <-> CO2 [cytosol]

368. Co2+ diffusion extracellular to periplasm
   Co2+ [extracellular space] <-> Co2+ [periplasm]

369. cobalt transport in/out via permease (no H+), periplasmatic
   Co2+ [cytosol] <-> Co2+ [periplasm]

370. L-Carnitine diffusion extracellular to periplasm
   L-Carnitine [extracellular space] <-> L-Carnitine [periplasm]

371. Carnitine/butyrobetaine antiporter, periplasmatic
   L-Carnitine [periplasm] + gamma-butyrobetaine [cytosol] <-> L-Carnitine [cytosol] + gamma-butyrobetaine [periplasm]

372. gamma-butyrobetaine diffusion extracellular to periplasm
   gamma-butyrobetaine [extracellular space] <-> gamma-butyrobetaine [periplasm]

373. beta-glucuronidase reaction product export cerivastatin-M1, periplasmatic
   cerivastatin-M1 [cytosol] -> cerivastatin-M1 [periplasm]

374. cerivastatin-M1 diffusion extracellular to periplasm
   cerivastatin-M1 [extracellular space] <-> cerivastatin-M1 [periplasm]

375. beta-glucuronidase reaction product export cerivastatin-M23, periplasmatic
   cerivastatin-M23 [cytosol] -> cerivastatin-M23 [periplasm]

376. cerivastatin-M23 diffusion extracellular to periplasm
   cerivastatin-M23 [extracellular space] <-> cerivastatin-M23 [periplasm]

377. cytosine diffusion extracellular to periplasm
   cytosine [extracellular space] <-> cytosine [periplasm]

378. cytosine transport in via proton symport, periplasmatic
   cytosine [periplasm] + H+ [periplasm] -> cytosine [cytosol] + H+ [cytosol]

379. crotonobetaine diffusion extracellular to periplasm
   crotonobetaine [extracellular space] <-> crotonobetaine [periplasm]

380. Crotonobetaine transport, periplasmatic
   crotonobetaine [cytosol] -> crotonobetaine [periplasm]

381. Cu2+ diffusion extracellular to periplasm
   Cu2+ [extracellular space] <-> Cu2+ [periplasm]

382. Copper transport via ABC system, periplasmatic
   ATP [cytosol] + Cu2+ [periplasm] + H2O [cytosol] -> ADP [cytosol] + Cu2+ [cytosol] + H+ [cytosol] + phosphate [cytosol]

383. Copper export via ATPase, periplasmatic
   ATP [cytosol] + Cu2+ [cytosol] + H2O [cytosol] -> ADP [cytosol] + Cu2+ [periplasm] + H+ [cytosol] + phosphate [cytosol]

384. cerivastatin-M1-glucuronide diffusion extracellular to periplasm
   cerivastatin-M1-glucuronide [extracellular space] <-> cerivastatin-M1-glucuronide [periplasm]

385. Glucuronate transport in via proton symport cerivastatin-M1-glucuronide, periplasmatic
   cerivastatin-M1-glucuronide [periplasm] + H+ [periplasm] -> cerivastatin-M1-glucuronide [cytosol] + H+ [cytosol]

386. cerivastatin-M23-glucuronide diffusion extracellular to periplasm
   cerivastatin-M23-glucuronide [extracellular space] <-> cerivastatin-M23-glucuronide [periplasm]

387. Glucuronate transport in via proton symport cerivastatin-M23-glucuronide, periplasmatic
   cerivastatin-M23-glucuronide [periplasm] + H+ [periplasm] -> cerivastatin-M23-glucuronide [cytosol] + H+ [cytosol]

388. Cyanate diffusion extracellular to periplasm
   Cyanate [extracellular space] <-> Cyanate [periplasm]

389. Cyanate transport via proton symport, periplasmatic
   Cyanate [periplasm] + H+ [periplasm] -> Cyanate [cytosol] + H+ [cytosol]

390. Cytidine diffusion extracellular to periplasm
   Cytidine [extracellular space] <-> Cytidine [periplasm]

391. cytidine transport in via proton symport, periplasmatic
   Cytidine [periplasm] + H+ [periplasm] -> Cytidine [cytosol] + H+ [cytosol]

392. Cytidine Transport in via Sodium Symport, periplasmatic
   Cytidine [periplasm] + Sodium [periplasm] -> Cytidine [cytosol] + Sodium [cytosol]

393. Clonazepam diffusion extracellular to periplasm
   Clonazepam [extracellular space] <-> Clonazepam [periplasm]

394. Deaminated Amiodarone Glucuronide (M14) diffusion extracellular to periplasm
   Deaminated Amiodarone Glucuronide (M14) [extracellular space] <-> Deaminated Amiodarone Glucuronide (M14) [periplasm]

395. Glucuronate transport in via proton symport Deaminated Amiodarone Glucuronide (M14), periplasmatic
   Deaminated Amiodarone Glucuronide (M14) [periplasm] + H+ [periplasm] -> Deaminated Amiodarone Glucuronide (M14) [cytosol] + H+ [cytosol]

396. beta-glucuronidase reaction product export Deaminated Amiodarone (M5), periplasmatic
   Deaminated Amiodarone (M5) [cytosol] -> Deaminated Amiodarone (M5) [periplasm]

397. Deaminated Amiodarone (M5) diffusion extracellular to periplasm
   Deaminated Amiodarone (M5) [extracellular space] <-> Deaminated Amiodarone (M5) [periplasm]

398. 2-deoxyadenosine diffusion extracellular to periplasm
   2-deoxyadenosine [extracellular space] <-> 2-deoxyadenosine [periplasm]

399. deoxyadenosine transport in via proton symport reversible, periplasmatic
   2-deoxyadenosine [periplasm] + H+ [periplasm] <-> 2-deoxyadenosine [cytosol] + H+ [cytosol]

400. Diclofenac Acyl Glucuronide diffusion extracellular to periplasm
   Diclofenac Acyl Glucuronide [extracellular space] <-> Diclofenac Acyl Glucuronide [periplasm]

401. Glucuronate transport in via proton symport Diclofenac Acyl Glucuronide, periplasmatic
   Diclofenac Acyl Glucuronide [periplasm] + H+ [periplasm] -> Diclofenac Acyl Glucuronide [cytosol] + H+ [cytosol]

402. beta-glucuronidase reaction product export Diclofenac, periplasmatic
   Diclofenac [cytosol] -> Diclofenac [periplasm]

403. Diclofenac diffusion extracellular to periplasm
   Diclofenac [extracellular space] <-> Diclofenac [periplasm]

404. deoxycholic acid diffusion extracellular to periplasm
   deoxycholic acid [extracellular space] <-> deoxycholic acid [periplasm]

405. Deoxycytidine diffusion extracellular to periplasm
   Deoxycytidine [extracellular space] <-> Deoxycytidine [periplasm]

406. deoxycytidine transport in via proton symport reversible, periplasmatic
   Deoxycytidine [periplasm] + H+ [periplasm] <-> Deoxycytidine [cytosol] + H+ [cytosol]

407. Di-N-Desethylamiodarone Glucuronide Conjugate (DDEA_Glc)  diffusion extracellular to periplasm
   Di-N-Desethylamiodarone Glucuronide Conjugate (DDEA_Glc) [extracellular space] <-> Di-N-Desethylamiodarone Glucuronide Conjugate (DDEA_Glc) [periplasm]

408. Glucuronate transport in via proton symport Di-N-Desethylamiodarone Glucuronide Conjugate (DDEA_Glc), periplasmatic
   Di-N-Desethylamiodarone Glucuronide Conjugate (DDEA_Glc) [periplasm] + H+ [periplasm] -> Di-N-Desethylamiodarone Glucuronide Conjugate (DDEA_Glc) [cytosol] + H+ [cytosol]

409. beta-glucuronidase reaction product export Di-N-Desethylamiodarone (DDEA), periplasmatic
   Di-N-Desethylamiodarone (DDEA) [cytosol] -> Di-N-Desethylamiodarone (DDEA) [periplasm]

410. Di-N-Desethylamiodarone (DDEA)  diffusion extracellular to periplasm
   Di-N-Desethylamiodarone (DDEA) [extracellular space] <-> Di-N-Desethylamiodarone (DDEA) [periplasm]

411. Desmethylastemozole Glucuronide diffusion extracellular to periplasm
   Desmethylastemozole Glucuronide [extracellular space] <-> Desmethylastemozole Glucuronide [periplasm]

412. Glucuronate transport in via proton symport Desmethylastemozole Glucuronide, periplasmatic
   Desmethylastemozole Glucuronide [periplasm] + H+ [periplasm] -> Desmethylastemozole Glucuronide [cytosol] + H+ [cytosol]

413. beta-glucuronidase reaction product export Desmethylastemizole, periplasmatic
   Desmethylastemizole [cytosol] -> Desmethylastemizole [periplasm]

414. Desmethylastemizole diffusion extracellular to periplasm
   Desmethylastemizole [extracellular space] <-> Desmethylastemizole [periplasm]

415. Gemcitabine diffusion extracellular to periplasm
   Gemcitabine [extracellular space] <-> Gemcitabine [periplasm]

416. Cytidine Deaminase (Gemcitabine), periplasmatic
   Gemcitabine + H2O + H+ -> 2,2-Difluorodeoxyuridine + Ammonium  (periplasm)

417. 2,2-Difluorodeoxyuridine diffusion extracellular to periplasm
   2,2-Difluorodeoxyuridine [extracellular space] <-> 2,2-Difluorodeoxyuridine [periplasm]

418. glycochenodeoxycholate diffusion extracellular to periplasm
   glycochenodeoxycholate [extracellular space] <-> glycochenodeoxycholate [periplasm]

419. Deoxyguanosine diffusion extracellular to periplasm
   Deoxyguanosine [extracellular space] <-> Deoxyguanosine [periplasm]

420. deoxyguanosine transport in via proton symport, periplasmatic
   Deoxyguanosine [periplasm] + H+ [periplasm] -> Deoxyguanosine [cytosol] + H+ [cytosol]

421. 2,3-dihydroxicinnamic acid diffusion extracellular to periplasm
   2,3-dihydroxicinnamic acid [extracellular space] <-> 2,3-dihydroxicinnamic acid [periplasm]

422. 2,3-dihydroxicinnamic acid transport in via proton symport reversible, periplasmatic
   2,3-dihydroxicinnamic acid [periplasm] + H+ [periplasm] <-> 2,3-dihydroxicinnamic acid [cytosol] + H+ [cytosol]

423. 3-(2,3-Dihydroxyphenyl)propanoate diffusion extracellular to periplasm
   3-(2,3-Dihydroxyphenyl)propanoate [extracellular space] <-> 3-(2,3-Dihydroxyphenyl)propanoate [periplasm]

424. 3-(2,3-Dihydroxyphenyl)propanoate transport in via proton symport reversible, periplasmatic
   3-(2,3-Dihydroxyphenyl)propanoate [periplasm] + H+ [periplasm] <-> 3-(2,3-Dihydroxyphenyl)propanoate [cytosol] + H+ [cytosol]

425. Digoxin 16-Glucuronide diffusion extracellular to periplasm
   Digoxin 16-Glucuronide [extracellular space] <-> Digoxin 16-Glucuronide [periplasm]

426. Glucuronate transport in via proton symport Digoxin 16-Glucuronide, periplasmatic
   Digoxin 16-Glucuronide [periplasm] + H+ [periplasm] -> Digoxin 16-Glucuronide [cytosol] + H+ [cytosol]

427. beta-glucuronidase reaction product export Digoxin, periplasmatic
   Digoxin [cytosol] -> Digoxin [periplasm]

428. Digoxin diffusion extracellular to periplasm
   Digoxin [extracellular space] <-> Digoxin [periplasm]

429. Deoxyinosine diffusion extracellular to periplasm
   Deoxyinosine [extracellular space] <-> Deoxyinosine [periplasm]

430. deoxyinosine transport in via proton symport, periplasmatic
   Deoxyinosine [periplasm] + H+ [periplasm] -> Deoxyinosine [cytosol] + H+ [cytosol]

431. Deleobuvir Glucuronide diffusion extracellular to periplasm
   Deleobuvir Glucuronide [extracellular space] <-> Deleobuvir Glucuronide [periplasm]

432. Glucuronate transport in via proton symport Deleobuvir Glucuronide, periplasmatic
   Deleobuvir Glucuronide [periplasm] + H+ [periplasm] -> Deleobuvir Glucuronide [cytosol] + H+ [cytosol]

433. beta-glucuronidase reaction product export Deleobuvir, periplasmatic
   Deleobuvir [cytosol] -> Deleobuvir [periplasm]

434. Deleobuvir diffusion extracellular to periplasm
   Deleobuvir [extracellular space] <-> Deleobuvir [periplasm]

435. Dimethylamine diffusion extracellular to periplasm
   Dimethylamine [extracellular space] <-> Dimethylamine [periplasm]

436. Dimethylamine transport via proton symport, reversible, periplasmatic
   Dimethylamine [periplasm] + H+ [periplasm] <-> Dimethylamine [cytosol] + H+ [cytosol]

437. Dimethyl sulfoxide diffusion extracellular to periplasm
   Dimethyl sulfoxide [extracellular space] <-> Dimethyl sulfoxide [periplasm]

438. Dimethyl sulfide diffusion extracellular to periplasm
   Dimethyl sulfide [extracellular space] <-> Dimethyl sulfide [periplasm]

439. beta-glucuronidase reaction product export 5-O-Desmethyl Donepezil, periplasmatic
   5-O-Desmethyl Donepezil [cytosol] -> 5-O-Desmethyl Donepezil [periplasm]

440. 5-O-Desmethyl Donepezil diffusion extracellular to periplasm
   5-O-Desmethyl Donepezil [extracellular space] <-> 5-O-Desmethyl Donepezil [periplasm]

441. beta-glucuronidase reaction product export 6-O-Desmethyldonepezil, periplasmatic
   6-O-Desmethyldonepezil [cytosol] -> 6-O-Desmethyldonepezil [periplasm]

442. 6-O-Desmethyldonepezil diffusion extracellular to periplasm
   6-O-Desmethyldonepezil [extracellular space] <-> 6-O-Desmethyldonepezil [periplasm]

443. Donepezil Metabolite M11 diffusion extracellular to periplasm
   Donepezil Metabolite M11 [extracellular space] <-> Donepezil Metabolite M11 [periplasm]

444. Glucuronate transport in via proton symport Donepezil Metabolite M11, periplasmatic
   Donepezil Metabolite M11 [periplasm] + H+ [periplasm] -> Donepezil Metabolite M11 [cytosol] + H+ [cytosol]

445. Donepezil Metabolite M12 diffusion extracellular to periplasm
   Donepezil Metabolite M12 [extracellular space] <-> Donepezil Metabolite M12 [periplasm]

446. Glucuronate transport in via proton symport Donepezil Metabolite M12, periplasmatic
   Donepezil Metabolite M12 [periplasm] + H+ [periplasm] -> Donepezil Metabolite M12 [cytosol] + H+ [cytosol]

447. Donepezil Metabolite M13 diffusion extracellular to periplasm
   Donepezil Metabolite M13 [extracellular space] <-> Donepezil Metabolite M13 [periplasm]

448. Glucuronate transport in via proton symport Donepezil Metabolite M13, periplasmatic
   Donepezil Metabolite M13 [periplasm] + H+ [periplasm] -> Donepezil Metabolite M13 [cytosol] + H+ [cytosol]

449. Donepezil Metabolite M14 diffusion extracellular to periplasm
   Donepezil Metabolite M14 [extracellular space] <-> Donepezil Metabolite M14 [periplasm]

450. Glucuronate transport in via proton symport Donepezil Metabolite M14, periplasmatic
   Donepezil Metabolite M14 [periplasm] + H+ [periplasm] -> Donepezil Metabolite M14 [cytosol] + H+ [cytosol]

451. beta-glucuronidase reaction product export Donepezil Metabolite M9, periplasmatic
   Donepezil Metabolite M9 [cytosol] -> Donepezil Metabolite M9 [periplasm]

452. Donepezil Metabolite M9 diffusion extracellular to periplasm
   Donepezil Metabolite M9 [extracellular space] <-> Donepezil Metabolite M9 [periplasm]

453. Etravarine Dihydroxylated Glucuronide diffusion extracellular to periplasm
   Etravarine Dihydroxylated Glucuronide [extracellular space] <-> Etravarine Dihydroxylated Glucuronide [periplasm]

454. Glucuronate transport in via proton symport Etravarine Dihydroxylated Glucuronide, periplasmatic
   Etravarine Dihydroxylated Glucuronide [periplasm] + H+ [periplasm] -> Etravarine Dihydroxylated Glucuronide [cytosol] + H+ [cytosol]

455. beta-glucuronidase reaction product export Etravarine Dihydroxylated (M4  M5  M6), periplasmatic
   Etravarine Dihydroxylated (M4, M5, M6) [cytosol] -> Etravarine Dihydroxylated (M4, M5, M6) [periplasm]

456. Etravarine Dihydroxylated (M4, M5, M6) diffusion extracellular to periplasm
   Etravarine Dihydroxylated (M4, M5, M6) [extracellular space] <-> Etravarine Dihydroxylated (M4, M5, M6) [periplasm]

Subsystem: Transport, periplasmatic